Glutathione metabolism - Sphingobium sp. YG1
KEGG pathway spyg00480
Organism: Sphingobium sp. YG1 (Prokaryotes > Bacteria > Alphaproteobacteria > Sphingobium)
Projected from a reference pathway through KEGG orthologs, so not all of it need apply to this organism.
Class: Metabolism > Metabolism of other amino acids

Glutathione biosynthesis, glutamate => glutathione (module M00118, complete in this genome):
Step 1: L-Glutamate => gamma-L-Glutamyl-L-cysteine. ATP + L-Glutamate + L-Cysteine <=> ADP + Orthophosphate + gamma-L-Glutamyl-L-cysteine (R00894, EC 6.3.2.2). Catalysed by glutamate---cysteine ligase: YGS_C1P2695.
Step 2: gamma-L-Glutamyl-L-cysteine => Glutathione. ATP + gamma-L-Glutamyl-L-cysteine + Glycine <=> ADP + Orthophosphate + Glutathione (R00497, EC 6.3.2.3). Catalysed by glutathione synthase: YGS_C1P1946.

Further reactions:
* 5-Oxoproline => L-Glutamate. ATP + 5-Oxoproline + 2 H2O <=> ADP + Orthophosphate + L-Glutamate (R00251, EC 3.5.2.9). Catalysed by 5-oxoprolinase (ATP-hydrolysing): YGS_C1P2799.
* NADPH + Glutathione disulfide => NADP+ + Glutathione. 2 Glutathione + NADP+ <=> Glutathione disulfide + NADPH + H+ (R00115, EC 1.8.1.7). Catalysed by glutathione reductase (NADPH): YGS_C1P1087, YGS_C1P2756.
* Glutathione => Glutathione disulfide. Hydrogen peroxide + 2 Glutathione <=> Glutathione disulfide + 2 H2O (R00274, EC 1.11.1.9). Catalysed by glutathione peroxidase: YGS_C1P1468.
* Glutathione => Cys-Gly + L-Glutamate. Glutathione + H2O <=> Cys-Gly + L-Glutamate (R00494, EC 3.4.19.13). Catalysed by gamma-glutamyltranspeptidase / glutathione hydrolase: YGS_C1P0150, YGS_C1P0152, YGS_C1P2260.
* Cys-Gly => Glycine + L-Cysteine. Cys-Gly + H2O <=> L-Cysteine + Glycine (R00899, EC 3.4.11.1, 3.4.11.2). Catalysed by leucyl aminopeptidase: YGS_C1P0095, YGS_C2P1299; aminopeptidase N: YGS_C1P2604.
* Glutathione + L-Amino acid => (5-L-Glutamyl)-L-amino acid + Cys-Gly. Glutathione + L-Amino acid <=> Cys-Gly + (5-L-Glutamyl)-L-amino acid (R01262, EC 2.3.2.2). Catalysed by gamma-glutamyltranspeptidase / glutathione hydrolase: YGS_C1P0150, YGS_C1P0152, YGS_C1P2260.
* RX + Glutathione => R-S-Glutathione. RX + Glutathione <=> Halide + R-S-Glutathione (R03522, EC 2.5.1.18). Catalysed by glutathione S-transferase: YGS_C1P0100, YGS_C1P0665, YGS_C1P1127, YGS_C1P1381, YGS_C1P1415, YGS_C1P1480, YGS_C1P1904, YGS_C1P2241, YGS_C1P2282, YGS_C1P2755, YGS_C2P0407, YGS_C2P0408, YGS_C2P0918, YGS_C2P1314.
* R-S-Glutathione => R-S-Cysteinylglycine + L-Glutamate. R-S-Glutathione + H2O <=> R-S-Cysteinylglycine + L-Glutamate (R03916, EC 2.3.2.2). Catalysed by gamma-glutamyltranspeptidase / glutathione hydrolase: YGS_C1P0150, YGS_C1P0152, YGS_C1P2260.
* R-S-Cysteinylglycine => S-Substituted L-cysteine + Glycine. R-S-Cysteinylglycine + H2O <=> S-Substituted L-cysteine + Glycine (R04951, EC 3.4.11.1, 3.4.11.2). Catalysed by leucyl aminopeptidase: YGS_C1P0095, YGS_C2P1299; aminopeptidase N: YGS_C1P2604.
* Glutathione => Glutathione disulfide. 2 Glutathione + ROOH <=> Glutathione disulfide + H2O + ROH (R12578, EC 1.11.1.27). Catalysed by glutaredoxin/glutathione-dependent peroxiredoxin: YGS_C1P1117.
* NADP+ => NADPH. Isocitrate + NADP+ <=> 2-Oxoglutarate + CO2 + NADPH + H+ (R00267, EC 1.1.1.42). Catalysed by isocitrate dehydrogenase: YGS_C1P1596.
* NADP+ => NADPH. beta-D-Glucose 6-phosphate + NADP+ <=> D-Glucono-1,5-lactone 6-phosphate + NADPH + H+ (R02736, EC 1.1.1.363, 1.1.1.49). Catalysed by glucose-6-phosphate 1-dehydrogenase: YGS_C1P0417.
* L-Ornithine => Putrescine. L-Ornithine <=> Putrescine + CO2 (R00670, EC 4.1.1.17). Catalysed by ornithine decarboxylase: YGS_C1P1065.

Modules complete in this genome:
* Glutathione biosynthesis, glutamate => glutathione (M00118)
